AGORA 1.03 Achromobacter xylosoxidans NBRC 15126 = ATCC 27061: Miscellaneous
Organism: Achromobacter xylosoxidans NBRC 15126 = ATCC 27061
3 reactions and 5 genes.

- CO2 + H2O <=> H+ + Bicarbonate in the cytosol. Carboxylic Acid Dissociation, encoded by g.208127.CDS.5019 or g.208127.CDS.3161.
- H2O + triphosphate(5-) => H+ + phosphate + Diphosphate in the cytosol. Inorganic Triphosphatase (EC 3.6.1.25), no gene assigned.
- Hydrogen peroxide + methanol => formaldehyde + 2 H2O in the cytosol. Peroxidase (Multiple Substrates) (EC 1.11.1.21, 1.11.1.6, 1.11.1.7), encoded by g.208127.CDS.6036 or g.208127.CDS.3168 or g.208127.CDS.4109.

Genes: g.208127.CDS.5019, g.208127.CDS.3161, g.208127.CDS.6036, g.208127.CDS.3168, g.208127.CDS.4109